SRR9275357.asm1 (Gibbons-Lab/2021_microbiome_course_data): Thiamine metabolism
Organism: an organism or community that the file does not name
4 reactions and 2 genes.
The model file names no subsystems; reactions are grouped by the subsystem or pathway that their identifiers have in BiGG, VMH, KEGG or MetaCyc, so a group may be only a fragment of its pathway.

- 5-amino-1-(5-phospho-D-ribosyl)imidazole + 2 H+ -> 4-Amino-5-hydroxymethyl-2-methylpyrimidine + Glycolaldehyde + Phosphate in the cytosol. 4 amino 5 hydroxymethyl 2 methylpyrimidine synthetase, encoded by k141_18_16.
- H2O + Thiamin monophosphate -> Phosphate + Thiamin in the cytosol. Thiamin phosphatase (EC 3.1.3.2), no gene assigned.
- H2O + Thiamin -> 4-Amino-5-hydroxymethyl-2-methylpyrimidine + 4-Methyl-5-(2-hydroxyethyl)-thiazole + H+ in the cytosol. Thiaminase (EC 3.5.99.2), no gene assigned.
- L-Cysteine + 1-deoxy-D-xylulose + Oxidized ferredoxin + L-Tyrosine -> 4-Hydroxy-benzyl alcohol + 4-Methyl-5-(2-hydroxyethyl)-thiazole + CO2 + Reduced ferredoxin + H2O + 2 H+ + Ammonium + Pyruvate in the cytosol. Thiazole synthesis from xylulose, encoded by k141_71_75.